One subsystem of BPE_RA10 (Devlin-Moyer/macaw), a genome-scale metabolic model of an organism or community that the file does not name: 5 reactions and 10 genes.

1. beta ketoacyl-acyl carrier protein synthase II;3-oxo-cis-vaccenoyl-[acp] synthase, EC 2.3.1.179
   Malonyl-acyl-carrierprotein- + H+ + O-(S-9Z-hexadecenoylpantetheine-4'-phosphoryl)-L-serine residue => 3-oxo-cis-vaccenoyl-ACPs + Acyl carrier protein + CO2  (system)
   Genes: BP2439

2. 3-oxo-cis-vaccenoyl-[acp] reductase, EC 1.1.1.100
   3-oxo-cis-vaccenoyl-ACPs + NADPH + H+ => NADP+ + (R)-3-hydroxy-cis-vacc-11-enoyl-[acp]  (system)
   Genes: BP1132 or BP1222 or BP1785 or BP2441 or BP2726

3. 3-hydroxy cis vaccenoyl-[acp] dehydratase, EC 4.2.1.59
   (R)-3-hydroxy-cis-vacc-11-enoyl-[acp] => H2O + a ( 2-trans-11-cis)-octadeca-2,11-dienoyl-[acyl-carrier protein]  (system)
   Genes: BP1430

4. cis-vaccen-2-enoyl-[acp] reductase, EC 1.3.1.9
   NADH + H+ + a ( 2-trans-11-cis)-octadeca-2,11-dienoyl-[acyl-carrier protein] => Cis-vaccenoyl-ACPs + NAD+  (system)
   Genes: BP1002 or BP3215

5. cis-vaccenoyl-[acp] thioesterase, EC 3.1.2.14
   Cis-vaccenoyl-ACPs + H2O => Acyl carrier protein + cis-vaccenate + H+  (system)
   Genes: BP1733

Genes: BP1132, BP1222, BP1785, BP2441, BP2726, BP1430, BP2439, BP1002, BP3215, BP1733

Subsystem: cis-vaccenate biosynthesis